Lactobacillus plantarum ZJ316 (Tjmoutinho/Lactobacillus): Phenylalanine metabolism
Organism: Lactiplantibacillus plantarum ZJ316
3 reactions and 4 genes.
The model file names no subsystems; reactions are grouped by the subsystem or pathway that their identifiers have in BiGG, VMH, KEGG or MetaCyc, so a group may be only a fragment of its pathway.

- H2O + H+ + 2-Phenylacetamide <-> NH3 + PACT in the cytosol. 2-phenylacetamide amidohydrolase (EC 3.5.1.4), encoded by 1284663_._3_._peg_._588.
- NAD + CoA + Acetaldehyde <-> NADH + Acetyl-CoA + H+ in the cytosol. acetaldehyde:NAD+ oxidoreductase (CoA-acetylating) (EC 1.2.1.10), encoded by 1284663_._3_._peg_._200 or 1284663_._3_._peg_._520.
- 2-Oxoglutarate + L-Phenylalanine <-> L-Glutamate + Phenylpyruvate in the cytosol. L-Phenylalanine:2-oxoglutarate aminotransferase (EC 2.6.1.1, 2.6.1.5, 2.6.1.57), encoded by 1284663_._3_._peg_._2442.